One subsystem of iEKO11_1354 (pascalaldo/bigg_models_data), a genome-scale metabolic model of an organism or community that the file does not name: 201 reactions and 180 genes.

1. 3-hydroxycinnamate hydroxylase, EC 1.14.13.127
   O2 + H+ + NADH + 3-hydroxycinnamic acid → H2O + 2,3-dihydroxicinnamic acid + NAD+  (cytosol)
   Genes: EKO11_3495

2. 2,3-dihydroxycinnamate 1,2-dioxygenase, EC 1.13.11.16
   O2 + 2,3-dihydroxicinnamic acid → 2-hydroxy-6-ketononatrienedioate + H+  (cytosol)
   Genes: EKO11_3494

3. 2-hydroxy-6-ketononotrienedioate hydrolase, EC 3.7.1.14
   H2O + 2-hydroxy-6-ketononatrienedioate → H+ + Fumarate + 2-Oxopent-4-enoate  (cytosol)
   Genes: EKO11_3493

4. 2-oxopent-4-enoate hydratase, EC 4.2.1.80
   H2O + 2-Oxopent-4-enoate → 4-Hydroxy-2-oxopentanoate  (cytosol)
   Genes: EKO11_3492

5. 4-hydroxy-2-oxopentanoate aldolase, EC 4.1.2, 4.1.2.n4, 4.1.3.39
   4-Hydroxy-2-oxopentanoate → Pyruvate + Acetaldehyde  (cytosol)
   Genes: EKO11_3490

6. aldehyde dehydrogenase (acetaldehyde, NAD), EC 1.2.1.3, 1.2.1.5
   H2O + Acetaldehyde + NAD+ → 2 H+ + NADH + Acetate  (cytosol)
   Genes: EKO11_2550

7. aldehyde dehydrogenase (acetaldehyde, NADP), EC 1.2.1.-, 1.2.1.4, 1.2.1.5
   H2O + Acetaldehyde + NADP+ → 2 H+ + Acetate + NADPH  (cytosol)
   Genes: EKO11_0137

8. 2-dehydro-3-deoxy-6-phosphogalactonate aldolase, EC 4.1.2.21, 4.1.2.55
   2-Dehydro-3-deoxy-D-galactonate 6-phosphate ⇌ Pyruvate + Glyceraldehyde 3-phosphate  (cytosol)
   Genes: EKO11_0010

9. Tagatose-bisphosphate aldolase, EC 4.1.2.40
   D-Tagatose 1,6-biphosphate ⇌ Dihydroxyacetone phosphate + Glyceraldehyde 3-phosphate  (cytosol)
   Genes: (EKO11_0587 and EKO11_0580) or (EKO11_1659 and EKO11_1658)

10. L-fuculose 1-phosphate aldolase, EC 4.1.2.17
   L-Fuculose 1-phosphate ⇌ L-Lactaldehyde + Dihydroxyacetone phosphate  (cytosol)
   Genes: EKO11_1035 or EKO11_0968

11. glycerol-3-phosphate dehydrogenase (NADP), EC 1.1.1.94
   NADP+ + Glycerol 3-phosphate ⇌ Dihydroxyacetone phosphate + H+ + NADPH  (cytosol)
   Genes: EKO11_0112

12. Rhamnulose-1-phosphate aldolase, EC 4.1.2.19
   L-Rhamnulose 1-phosphate ⇌ Dihydroxyacetone phosphate + L-Lactaldehyde  (cytosol)
   Genes: EKO11_4454

13. lactaldehyde dehydrogenase, EC 1.2.1.22
   H2O + L-Lactaldehyde + NAD+ → 2 H+ + NADH + L-Lactate  (cytosol)
   Genes: EKO11_2403

14. lacaldehyde reductase (S-propane-1,2-diol forming), EC 1.1.1.77
   H+ + NADH + L-Lactaldehyde ⇌ (S)-Propane-1,2-diol + NAD+  (cytosol)
   Genes: EKO11_0969

15. methylisocitrate lyase, EC 4.1.3.30
   methylisocitrate ⇌ Succinate + Pyruvate  (cytosol)
   Genes: EKO11_3510

16. Propanoyl-CoA: succinate CoA-transferase, EC 2.8.3.1
   Succinate + Propanoyl-CoA → Succinyl-CoA + Propionate (n-C3:0)  (cytosol)
   Genes: EKO11_0812

17. acetate-CoA ligase (ADP-forming), EC 6.2.1.13
   ATP + Propionate (n-C3:0) + CoA → Propanoyl-CoA + Phosphate + ADP  (cytosol)
   Genes: EKO11_4251

18. 2-methylcitrate synthase, EC 2.3.3.5
   H2O + Propanoyl-CoA + Oxaloacetate → 2-Methylcitrate + H+ + CoA  (cytosol)
   Genes: EKO11_3509

19. 2-methylcitrate dehydratase, EC 4.2.1.79
   2-Methylcitrate → H2O + cis-2-Methylaconitate  (cytosol)
   Genes: EKO11_3508

20. 2-methylisocitrate dehydratase, EC 4.2.1.99
   H2O + cis-2-Methylaconitate ⇌ methylisocitrate  (cytosol)
   Genes: EKO11_3798

21. Phosphate acetyltransferase, EC 2.3.1.222, 2.3.1.8
   Propanoyl-CoA + Phosphate → Propanoyl phosphate + CoA  (cytosol)
   Genes: EKO11_1468

22. Propionate kinase, EC 2.7.2.15
   ADP + Propanoyl phosphate ⇌ Propionate (n-C3:0) + ATP  (cytosol)
   Genes: EKO11_0602

23. Methylmalonyl-CoA mutase
   Succinyl-CoA → (S)-Methylmalonyl-CoA  (cytosol)
   Genes: EKO11_0815

24. Methylmalonyl-CoA decarboxylase, EC 4.1.1.41, 4.1.1.9
   (S)-Methylmalonyl-CoA + H+ → CO2 + Propanoyl-CoA  (cytosol)
   Genes: EKO11_0813

25. Methylmalonyl CoA mutase, EC 5.4.99.2
   Succinyl-CoA → R Methylmalonyl CoA  (cytosol)
   Genes: EKO11_0815

26. 3-(3-hydroxy-phenyl)propionate hydroxylase, EC 1.14.13.127
   O2 + H+ + NADH + 3-(3-hydroxy-phenyl)propionate → 3-(2,3-Dihydroxyphenyl)propanoate + H2O + NAD+  (cytosol)
   Genes: EKO11_3495

27. 2,3-dihydroxypheylpropionate 1,2-dioxygenase, EC 1.13.11.16
   O2 + 3-(2,3-Dihydroxyphenyl)propanoate → H+ + 2-Hydroxy-6-oxonona-2,4-diene-1,9-dioate  (cytosol)
   Genes: EKO11_3494

28. 2-hydroxy-6-ketonona-2,4-dienedioic acid hydrolase, EC 3.7.1.14
   2-Hydroxy-6-oxonona-2,4-diene-1,9-dioate + H2O → 2-Oxopent-4-enoate + Succinate + H+  (cytosol)
   Genes: EKO11_3493

29. arabinose-5-phosphate isomerase, EC 5.3.1.13
   D-Ribulose 5-phosphate ⇌ D-Arabinose 5-phosphate  (cytosol)
   Genes: EKO11_0521 or EKO11_1067

30. alpha-amylase
   1,4-alpha-D-glucan → Maltohexaose  (cytosol)
   Genes: EKO11_1847

31. Amylomaltase (maltohexaose), EC 2.4.1.25
   Maltohexaose + Maltose → D-Glucose + Maltoheptaose  (cytosol)
   Genes: EKO11_0327

32. D-glucose O-acetyltransferase, EC 2.3.1.79
   D-Glucose + Acetyl-CoA ⇌ 6-Acetyl-D-glucose + CoA  (cytosol)
   Genes: EKO11_3388

33. xylose isomerase, EC 5.3.1.5
   D-Glucose ⇌ D-Fructose  (cytosol)
   Genes: EKO11_0161

34. hexokinase (D-fructose:ATP), EC 2.7.1.1, 2.7.1.4
   D-Fructose + ATP → H+ + D-Fructose 6-phosphate + ADP  (cytosol)
   Genes: EKO11_3454

35. Allulose 6-phosphate epimerase, EC 5.1.3, 5.1.3.-
   Allulose 6-phosphate ⇌ D-Fructose 6-phosphate  (cytosol)
   Genes: EKO11_4233

36. D-fructose 6-phosphate phosphatase
   H2O + D-Fructose 6-phosphate → D-Fructose + Phosphate  (cytosol)
   Genes: EKO11_3063

37. mannitol-1-phosphate 5-dehydrogenase, EC 1.1.1.17
   D-Mannitol 1-phosphate + NAD+ ⇌ H+ + NADH + D-Fructose 6-phosphate  (cytosol)
   Genes: EKO11_0123

38. mannose-6-phosphate isomerase, EC 5.3.1.8
   D-Mannose 6-phosphate ⇌ D-Fructose 6-phosphate  (cytosol)
   Genes: EKO11_2164

39. sorbitol-6-phosphate dehydrogenase, EC 1.1.1.140
   D-Sorbitol 6-phosphate + NAD+ ⇌ H+ + NADH + D-Fructose 6-phosphate  (cytosol)
   Genes: EKO11_1070

40. Maltodextrin glucosidase (maltoheptaose), EC 3.2.1.20
   H2O + Maltoheptaose → Maltohexaose + D-Glucose  (cytosol)
   Genes: EKO11_3446

41. Maltodextrin glucosidase (maltohexaose), EC 3.2.1.20
   Maltohexaose + H2O → Maltopentaose + D-Glucose  (cytosol)
   Genes: EKO11_3446

42. Amylomaltase (maltopentaose), EC 2.4.1.25
   Maltopentaose + Maltose → Maltohexaose + D-Glucose  (cytosol)
   Genes: EKO11_0327

43. Maltodextrin phosphorylase (maltohexaose), EC 2.4.1.1
   Maltohexaose + Phosphate ⇌ Maltopentaose + D-Glucose 1-phosphate  (cytosol)
   Genes: malP

44. Maltodextrin phosphorylase (maltopentaose), EC 2.4.1.1
   Maltopentaose + Phosphate ⇌ Maltotetraose + D-Glucose 1-phosphate  (cytosol)
   Genes: malP

45. Maltodextrin phosphorylase (maltoheptaose), EC 2.4.1.1
   Maltoheptaose + Phosphate ⇌ Maltohexaose + D-Glucose 1-phosphate  (cytosol)
   Genes: malP

46. phosphoglucomutase, EC 5.4.2.2, 5.4.2.5, 5.4.2.8
   D-Glucose 1-phosphate ⇌ D-Glucose 6-phosphate  (cytosol)
   Genes: EKO11_1080 or EKO11_3189

47. Fructoselysine phosphate deglycase
   H2O + fructoselysine Phosphate ⇌ L-Lysine + D-Glucose 6-phosphate  (cytosol)
   Genes: EKO11_0373

48. alpha,alpha-trehalose-phosphate synthase (UDP-forming), EC 2.4.1.15
   UDPglucose + D-Glucose 6-phosphate → H+ + alpha,alpha'-Trehalose 6-phosphate + UDP  (cytosol)
   Genes: EKO11_1874

49. trehalose-6-phosphate hydrolase, EC 3.2.1.122, 3.2.1.93
   alpha,alpha'-Trehalose 6-phosphate + H2O → D-Glucose + D-Glucose 6-phosphate  (cytosol)
   Genes: EKO11_4072

50. trehalose-phosphatase, EC 3.1.3.12
   alpha,alpha'-Trehalose 6-phosphate + H2O → Trehalose + Phosphate  (cytosol)
   Genes: EKO11_1873

51. alpha,alpha-trehalase, EC 3.2.1.28
   H2O + Trehalose → 2 D-Glucose  (cytosol)
   Genes: EKO11_0220

52. UDPglucose--hexose-1-phosphate uridylyltransferase, EC 2.7.7.12
   alpha-D-Galactose 1-phosphate + UDPglucose ⇌ UDPgalactose + D-Glucose 1-phosphate  (cytosol)
   Genes: EKO11_3128

53. UDPglucose 4-epimerase, EC 5.1.3.2
   UDPglucose ⇌ UDPgalactose  (cytosol)
   Genes: EKO11_3127

54. Amylomaltase (maltotetraose), EC 2.4.1.25
   Maltotetraose + Maltose → Maltopentaose + D-Glucose  (cytosol)
   Genes: EKO11_0327

55. Maltodextrin glucosidase (maltopentaose), EC 3.2.1.20, 3.2.1.74
   Maltopentaose + H2O → D-Glucose + Maltotetraose  (cytosol)
   Genes: EKO11_3446

56. Maltodextrin glucosidase (maltotetraose)
   H2O + Maltotetraose → D-Glucose + Maltotriose  (cytosol)
   Genes: EKO11_3446

57. Amylomaltase (maltotriose), EC 2.4.1.25
   Maltose + Maltotriose → Maltotetraose + D-Glucose  (cytosol)
   Genes: EKO11_0327

58. Maltodextrin glucosidase (maltotriose), EC 3.2.1.20
   H2O + Maltotriose → D-Glucose + Maltose  (cytosol)
   Genes: EKO11_3446

59. maltose O-acetyltransferase, EC 2.3.1.79
   Maltose + Acetyl-CoA ⇌ Acetyl-maltose + CoA  (cytosol)
   Genes: EKO11_3388

60. alpha-amylase (periplasm)
   1,4-alpha-D-glucan → Maltohexaose  (periplasm)
   Genes: EKO11_0155

61. Arbutin 6-phosphate glucohydrolase, EC 3.2.1.86
   Arbutin 6-phosphate + H2O → D-Glucose 6-phosphate + Hydroquinone  (cytosol)
   Genes: EKO11_0830

62. N-acetylmuramate 6-phosphate hydrolase, EC 4.2.1.126
   H2O + N-acetylmuramate 6-phosphate → N-Acetyl-D-glucosamine 6-phosphate + D-Lactate  (cytosol)
   Genes: EKO11_1301

63. N-acetylglucosamine-6-phosphate deacetylase, EC 3.5.1.25
   N-Acetyl-D-glucosamine 6-phosphate + H2O → D-Glucosamine 6-phosphate + Acetate  (cytosol)
   Genes: EKO11_3200

64. glucosamine-6-phosphate deaminase, EC 3.5.99.6
   D-Glucosamine 6-phosphate + H2O → Ammonium + D-Fructose 6-phosphate  (cytosol)
   Genes: EKO11_3199

65. N-acetylmannosamine 6-phosphate epimerase, EC 5.1.3.9
   N-Acetyl-D-mannosamine 6-phosphate ⇌ N-Acetyl-D-glucosamine 6-phosphate  (cytosol)
   Genes: EKO11_0501

66. N-Acetylneuraminate lyase, EC 4.1.3.3
   N-Acetylneuraminate → Pyruvate + N-Acetyl-D-mannosamine  (cytosol)
   Genes: EKO11_0499

67. N-acetyl-D-mannosamine kinase, EC 2.7.1.60
   ATP + N-Acetyl-D-mannosamine → H+ + N-Acetyl-D-mannosamine 6-phosphate + ADP  (cytosol)
   Genes: EKO11_0502

68. adenosine hydrolase, EC 3.2.2.1, 3.2.2.7, 3.2.2.8
   H2O + Adenosine → D-Ribose + Adenine  (cytosol)
   Genes: EKO11_3883

69. alcohol dehydrogenase (glycerol), EC 1.1.1.21, 1.1.1.72
   H+ + NADH + D-Glyceraldehyde ⇌ Glycerol + NAD+  (cytosol)
   Genes: EKO11_3486

70. Glycerol dehydrogenase, EC 1.1.1.6
   Glycerol + NAD+ → H+ + NADH + Dihydroxyacetone  (cytosol)
   Genes: EKO11_4366

71. Dihydroxyacetone phosphotransferase, EC 2.7.1.121
   Phosphoenolpyruvate + Dihydroxyacetone → Dihydroxyacetone phosphate + Pyruvate  (cytosol)
   Genes: EKO11_2655 and EKO11_2656 and EKO11_2657 and EKO11_1313 and EKO11_1312

72. glycerol kinase, EC 2.7.1.30
   Glycerol + ATP → H+ + Glycerol 3-phosphate + ADP  (cytosol)
   Genes: EKO11_4389

73. glycerol-3-phosphatase, EC 3.1.3.2, 3.1.3.21
   H2O + Glycerol 3-phosphate → Phosphate + Glycerol  (cytosol)
   Genes: EKO11_3063

74. aldehyde dehydrogenase (phenylacetaldehyde, NAD), EC 1.2.1.39, 1.2.1.5
   Phenylacetaldehyde + H2O + NAD+ ⇌ 2 H+ + NADH + Phenylacetic acid  (cytosol)
   Genes: EKO11_2428

75. phenylacetate-CoA ligase, EC 6.2.1.30
   Phenylacetic acid + ATP + CoA → Diphosphate + AMP + Phenylacetyl-CoA  (cytosol)
   Genes: EKO11_2415

76. ring 1,2-phenylacetyl-CoA epoxidase (NADPH)
   O2 + H+ + NADPH + Phenylacetyl-CoA → H2O + Ring 1,2-epoxyphenylacetyl-CoA + NADP+  (cytosol)
   Genes: EKO11_2425 and EKO11_2424 and EKO11_2423 and EKO11_2422 and EKO11_2421

77. ring 1,2-epoxyphenylacetyl-CoA isomerase (oxepin-CoA forming)
   Ring 1,2-epoxyphenylacetyl-CoA ⇌ 2-oxepin-2(3H)-ylideneacetyl-CoA  (cytosol)
   Genes: EKO11_2419

78. oxepin-CoA hydrolase/ 3-oxo-5,6-dehydrosuberyl-CoA semialdehyde dehydrogenase (NADP+)
   2-oxepin-2(3H)-ylideneacetyl-CoA + 2 H2O + NADP+ → 2 H+ + 3-oxo-5,6-dehydrosuberyl-CoA + NADPH  (cytosol)
   Genes: EKO11_2426

79. 3-oxo-5,6-dehydrosuberyl-CoA thiolase, EC 2.3.1.223
   3-oxo-5,6-dehydrosuberyl-CoA + CoA → 2,3-dehydroadipyl-CoA + Acetyl-CoA  (cytosol)
   Genes: EKO11_2419 and EKO11_2416

80. 2,3-dehydroadipyl-CoA hydratase, EC 4.2.1.17
   2,3-dehydroadipyl-CoA + H2O ⇌ (3S)-3-Hydroxyadipyl-CoA  (cytosol)
   Genes: EKO11_2420

81. 3-hydroxyadipyl-CoA dehydrogenase (NAD+), EC 1.1.1.157, 1.1.1.35
   (3S)-3-Hydroxyadipyl-CoA + NAD+ ⇌ H+ + NADH + 3-Oxoadipyl-CoA  (cytosol)
   Genes: EKO11_2418

82. 3-oxoadipyl-CoA thiolase, EC 2.3.1.16, 2.3.1.174
   3-Oxoadipyl-CoA + CoA → Succinyl-CoA + Acetyl-CoA  (cytosol)
   Genes: EKO11_2416

83. aldehyde dehydrogenase (propanal, NADP)
   H2O + NADP+ + Propanal → 2 H+ + Propionate (n-C3:0) + NADPH  (cytosol)
   Genes: EKO11_0137

84. aldehyde dehydrogenase (butanal, NAD)
   Butanal + H2O + NAD+ → 2 H+ + NADH + Butyrate (n-C4:0)  (cytosol)

85. Allose kinase, EC 2.7.1.55
   ATP + D-Allose → H+ + D-Allose 6-phosphate + ADP  (cytosol)
   Genes: EKO11_4234

86. Allose 6-phosphate isomerase, EC 5.3.1.6
   D-Allose 6-phosphate ⇌ Allulose 6-phosphate  (cytosol)
   Genes: EKO11_4228

87. allantoate amidohydrolase, EC 3.5.3.9
   2 H2O + 2 H+ + Allantoate → CO2 + 2 Ammonium + (-)-Ureidoglycolate  (cytosol)
   Genes: EKO11_3331

88. ureidoglycolate dehydrogenase, EC 1.1.1.154, 1.1.1.350
   (-)-Ureidoglycolate + NAD+ → H+ + NADH + Oxalureate  (cytosol)
   Genes: EKO11_3330

89. altronate hydrolase, EC 4.2.1.7
   D-Altronate → H2O + 2-Dehydro-3-deoxy-D-gluconate  (cytosol)
   Genes: EKO11_0628

90. 2-dehydro-3-deoxygluconokinase, EC 2.7.1.178, 2.7.1.45
   ATP + 2-Dehydro-3-deoxy-D-gluconate → H+ + 2-Dehydro-3-deoxy-D-gluconate 6-phosphate + ADP  (cytosol)
   Genes: EKO11_0213

91. L-arabinose isomerase, EC 5.3.1.4, 5.3.1.5
   L-Arabinose ⇌ L-Ribulose  (cytosol)
   Genes: EKO11_3852

92. L-ribulokinase (L-ribulose), EC 2.7.1.16
   L-Ribulose + ATP → H+ + ADP + L-Ribulose 5-phosphate  (cytosol)
   Genes: EKO11_3851

93. L-ribulose-phosphate 4-epimerase, EC 5.1.3.4
   L-Ribulose 5-phosphate ⇌ D-Xylulose 5-phosphate  (cytosol)
   Genes: EKO11_4114 or EKO11_0143 or EKO11_3853

94. L-ascorbate 6-phosphate lactonase, EC 3.1.1, 3.1.1.-
   H2O + L-ascorbate-6-phosphate → 3-keto-L-gulonate-6-phosphate + H+  (cytosol)
   Genes: EKO11_4120

95. 3-keto-L-gulonate 6-phosphate decarboxylase, EC 4.1.1.85
   H+ + 3-keto-L-gulonate-6-phosphate → CO2 + L-Xylulose 5-phosphate  (cytosol)
   Genes: EKO11_4116 or EKO11_0145

96. L-xylulose 5-phosphate 3-epimerase, EC 5.-.-.-, 5.1.3.22
   L-Xylulose 5-phosphate → L-Ribulose 5-phosphate  (cytosol)
   Genes: EKO11_4115

97. Cinnamate dioxygenase, EC 1.14.12.19
   O2 + H+ + NADH + trans-Cinnamate → cis-3-(3-carboxyethenyl)-3,5-cyclohexadiene-1,2-diol + NAD+  (cytosol)
   Genes: EKO11_1195 and EKO11_1194 and EKO11_1193 and EKO11_1191

98. 2,3-dihydroxycinnamate dehydrogenase, EC 1.3.1.87
   cis-3-(3-carboxyethenyl)-3,5-cyclohexadiene-1,2-diol + NAD+ → H+ + NADH + 2,3-dihydroxicinnamic acid  (cytosol)
   Genes: EKO11_1192

99. Cytidine hydrolase, EC 3.2.2.3, 3.2.2.8
   H2O + Cytidine → Cytosine + D-Ribose  (cytosol)
   Genes: EKO11_1592 or EKO11_3215 or EKO11_3883

100. 2,3-diaminopropionate amonnia lyase, EC 4.3.1.15
   H2O + 2,3-diaminopropionate → 2 Ammonium + Pyruvate  (cytosol)
   Genes: EKO11_0860

101. diacetylchitobiose-6-phosphate hydrolase
   H2O + diacetylchitobiose-6-phosphate → N-Acetyl-D-glucosamine 6-phosphate + N-Acetyl-D-glucosamine  (cytosol)
   Genes: EKO11_2041

102. dihydropteridine reductase, EC 1.5.1.34
   6,7-Dihydropteridine + 3 H+ + NADPH ⇌ NADP+ + 5,6,7,8-tetrahydropteridine  (cytosol)
   Genes: EKO11_3289 Closed in the default model.

103. dihydropteridine reductase (NADH), EC 1.5.1.34
   3 H+ + NADH + 6,7-Dihydropteridine ⇌ 5,6,7,8-tetrahydropteridine + NAD+  (cytosol)
   Genes: EKO11_3289 Closed in the default model.

104. 2,5-diketo-D-gluconate reductase
   H+ + NADPH + 2,5-diketo-D-gluconate → 2-Dehydro-L-gulonate + NADP+  (cytosol)
   Genes: EKO11_3716 or EKO11_0703

105. 2-Dehydro-L-gulonate reductase to gluconate (NADH)
   2-Dehydro-L-gulonate + NADH + H+ → D-Gluconate + NAD+  (cytosol)
   Genes: EKO11_0175

106. 5-dehydro-D-gluconate reductase, EC 1.1.1, 1.1.1.69
   5-Dehydro-D-gluconate + H+ + NADPH ⇌ D-Gluconate + NADP+  (cytosol)
   Genes: EKO11_4047

107. gluconokinase, EC 2.7.1.12
   D-Gluconate + ATP → H+ + 6-Phospho-D-gluconate + ADP  (cytosol)
   Genes: EKO11_4045 or EKO11_0305

108. 2-Dehydro-L-gulonate reductase to gluconate (NADPH)
   2-Dehydro-L-gulonate + H+ + NADPH → NADP+ + D-Gluconate  (cytosol)
   Genes: EKO11_0175

109. 2-dehydro-L-gulonate reductase (NADH)
   2-Dehydro-L-gulonate + NADH + H+ → L-Idonate + NAD+  (cytosol)
   Genes: EKO11_0175

110. L-idonate 5-dehydrogenase, EC 1.1.1.264, 1.1.1.366
   5-Dehydro-D-gluconate + H+ + NADH ⇌ L-Idonate + NAD+  (cytosol)
   Genes: EKO11_4046

111. 2-dehydro-L-gulonate reductase (NADPH)
   H+ + 2-Dehydro-L-gulonate + NADPH → L-Idonate + NADP+  (cytosol)
   Genes: EKO11_0175

112. 2,5-diketo-D-gluconate reductase (NADH)
   H+ + NADH + 2,5-diketo-D-gluconate → 5-Dehydro-D-gluconate + NAD+  (cytosol)
   Genes: EKO11_0175

113. L-indonate 5-dehydrogenase (NADP), EC 1.1.1.264
   5-Dehydro-D-gluconate + H+ + NADPH → L-Idonate + NADP+  (cytosol)
   Genes: EKO11_4046

114. 2,5-diketo-D-gluconate reductase (NADPH), EC 1.1.1, 1.1.1.215
   H+ + NADPH + 2,5-diketo-D-gluconate → 5-Dehydro-D-gluconate + NADP+  (cytosol)
   Genes: EKO11_0175

115. 2,3 dioxo-L-gulonate reductase, EC 1.1.1.130
   H+ + NADH + 2,3-Dioxo-L-gulonate → 3-Dehydro-L-gulonate + NAD+  (cytosol)
   Genes: EKO11_0151

116. 3-keto-L-gulonate kinase, EC 2.7.1.53
   ATP + 3-Dehydro-L-gulonate → 3-keto-L-gulonate-6-phosphate + H+ + ADP  (cytosol)
   Genes: EKO11_0146

117. D(-)-tartrate dehydratase, EC 4.2.1.81
   D-tartrate → H2O + Oxaloacetate  (cytosol)
   Genes: EKO11_2165

118. L-fucose isomerase, EC 5.3.1.3
   L-Fucose ⇌ L-fuculose  (cytosol)
   Genes: EKO11_0966

119. L-fuculokinase, EC 2.7.1.51
   L-fuculose + ATP → H+ + L-Fuculose 1-phosphate + ADP  (cytosol)
   Genes: EKO11_0965

120. fructose-1-phosphate kinase, EC 2.7.1.56
   ATP + D-Fructose 1-phosphate → ADP + H+ + D-Fructose 1,6-bisphosphate  (cytosol)
   Genes: EKO11_1586

121. fructoselysine 3-epimerase
   psicoselysine ⇌ fructoselysine  (cytosol)
   Genes: EKO11_0372

122. Fructoselysine Kinase
   fructoselysine + ATP → ADP + H+ + fructoselysine Phosphate  (cytosol)
   Genes: EKO11_0371

123. glycerol-2-phosphate phosphatase, EC 3.1.3.19
   Glycerol 2-phosphate + H2O → Glycerol + Phosphate  (cytosol)
   Genes: EKO11_1200

124. glycerol 2-phosphate phosphatase (periplasmic), EC 3.1.3.19
   H2O + Glycerol 2-phosphate → Glycerol + Phosphate  (periplasm)
   Genes: EKO11_4265

125. galactarate dehydratase, EC 4.2.1.42
   D-Galactarate → 5-Dehydro-4-deoxy-D-glucarate + H2O  (cytosol)
   Genes: EKO11_0591

126. 5-dehydro-4-deoxyglucarate aldolase, EC 4.1.2.20
   5-Dehydro-4-deoxy-D-glucarate → 2-Hydroxy-3-oxopropanoate + Pyruvate  (cytosol)
   Genes: EKO11_0593

127. hydroxypyruvate isomerase, EC 5.3.1.22
   Hydroxypyruvate ⇌ 2-Hydroxy-3-oxopropanoate  (cytosol)
   Genes: EKO11_3338

128. tartronate semialdehyde reductase, EC 1.1.1, 1.1.1.60
   H+ + NADH + 2-Hydroxy-3-oxopropanoate ⇌ (R)-Glycerate + NAD+  (cytosol)
   Genes: EKO11_3337 or EKO11_0594

129. L-galactonate oxidoreductase, EC 1.1.1.
   L-Galactonate + NAD+ → H+ + NADH + D-Tagaturonate  (cytosol)
   Genes: EKO11_3955

130. glucuronate isomerase (D-galacturonate), EC 5.3.1.12
   D-Galacturonate ⇌ D-Tagaturonate  (cytosol)
   Genes: EKO11_0627

131. tagaturonate reductase, EC 1.1.1.58
   D-Altronate + NAD+ ⇌ H+ + NADH + D-Tagaturonate  (cytosol)
   Genes: EKO11_2295

132. galactonate dehydratase, EC 4.2.1.140, 4.2.1.6
   D-Galactonate → H2O + 2-Dehydro-3-deoxy-D-galactonate  (cytosol)
   Genes: EKO11_0011

133. 2-dehydro-3-deoxygalactonokinase, EC 2.7.1.178, 2.7.1.58
   2-Dehydro-3-deoxy-D-galactonate + ATP → H+ + 2-Dehydro-3-deoxy-D-galactonate 6-phosphate + ADP  (cytosol)
   Genes: EKO11_0009

134. aldose-1-epimerase, EC 5.1.3.3
   beta D-Galactose → D-Galactose  (periplasm)
   Genes: EKO11_3130

135. a-galactosidase (melibiose), EC 3.2.1.22
   Melibiose + H2O → D-Galactose + D-Glucose  (cytosol)
   Genes: EKO11_4200

136. galactokinase, EC 2.7.1.6
   ATP + D-Galactose ⇌ H+ + ADP + alpha-D-Galactose 1-phosphate  (cytosol)
   Genes: EKO11_1752 or EKO11_3129

137. glucarate dehydratase, EC 4.2.1.40
   D-Glucarate → 5-Dehydro-4-deoxy-D-glucarate + H2O  (cytosol)
   Genes: EKO11_0980 or EKO11_0981

138. Galactitol-1-phosphate dehydrogenase, EC 1.1.1.251, 1.1.1.
   Galactitol 1-phosphate + NAD+ ⇌ H+ + NADH + D-Tagatose 6-phosphate  (cytosol)
   Genes: EKO11_1663

139. Phosphofructokinase, EC 2.7.1.11, 2.7.1.144, 2.7.1.56
   ATP + D-Tagatose 6-phosphate → H+ + D-Tagatose 1,6-biphosphate + ADP  (cytosol)
   Genes: EKO11_4399

140. glucuronate isomerase (D-glucuronate), EC 5.3.1.12
   D-Glucuronate ⇌ D-Fructuronate  (cytosol)
   Genes: EKO11_0627

141. Mannonate oxidoreductase, EC 1.1.1.57
   D-Mannonate + NAD+ ⇌ H+ + NADH + D-Fructuronate  (cytosol)
   Genes: EKO11_3992

142. Hydroxypyruvate reductase (NADH), EC 1.1.1.26, 1.1.1.29, 1.1.1.81
   H+ + NADH + Hydroxypyruvate → (R)-Glycerate + NAD+  (cytosol)
   Genes: EKO11_2800 or EKO11_0175

143. Hydroxypyruvate reductase (NADPH), EC 1.1.1, 1.1.1.79, 1.1.1.81
   H+ + Hydroxypyruvate + NADPH → (R)-Glycerate + NADP+  (cytosol)
   Genes: EKO11_2800 or EKO11_0175

144. b-galactosidase, EC 3.2.1.108, 3.2.1.23
   Lactose + H2O → D-Glucose + D-Galactose  (cytosol)
   Genes: EKO11_3498

145. b-galactosidase, EC 3.2.1.108, 3.2.1.23
   Lactose + H2O → D-Glucose + D-Galactose  (periplasm)
   Genes: EKO11_1622

146. Lyxose isomerase, EC 5.3.1.-
   L-Lyxose → L-Xylulose  (cytosol)
   Genes: EKO11_4453

147. L-xylulokinase, EC 2.7.1.53
   L-Xylulose + ATP → H+ + L-Xylulose 5-phosphate + ADP  (cytosol)
   Genes: EKO11_3851 or EKO11_0146

148. malate decarboxylating oxidoreductase (decarboxylating), EC 1.1.1.83
   D-Malate + NAD+ → CO2 + Pyruvate + NADH  (cytosol)
   Genes: EKO11_1973

149. 2-O-alpha-mannosyl-6-phosphate-D-glycerate hydrolase, EC 3.2.1.170
   H2O + 2(alpha-D-Mannosyl-6-phosphate)-D-glycerate → (R)-Glycerate + D-Mannose 6-phosphate  (cytosol)
   Genes: EKO11_3148

150. mannose 6-phosphate phosphatase
   D-Mannose 6-phosphate + H2O → D-Mannose + Phosphate  (cytosol)
   Genes: EKO11_3063

151. hexokinase (D-mannose:ATP), EC 2.7.1.1, 2.7.1.7
   ATP + D-Mannose → H+ + D-Mannose 6-phosphate + ADP  (cytosol)

152. phosphomannomutase, EC 5.4.2.8
   D-Mannose 1-phosphate ⇌ D-Mannose 6-phosphate  (cytosol)
   Genes: EKO11_1748

153. D-mannonate hydrolyase, EC 4.2.1.8
   D-Mannonate → H2O + 2-Dehydro-3-deoxy-D-gluconate  (cytosol)
   Genes: EKO11_3993

154. 2-Oxobutanoate formate lyase, EC 2.3.1, 2.3.1.54
   2-Oxobutanoate + CoA → Formate + Propanoyl-CoA  (cytosol)
   Genes: ((EKO11_2935 and EKO11_2934) and EKO11_1154) or (EKO11_2935 and EKO11_2934) or (EKO11_2935 and EKO11_0603)

155. Formyl-CoA Transferase, EC 2.8.3.16
   Oxalate + Formyl-CoA ⇌ Formate + Oxalyl-CoA  (cytosol)
   Genes: EKO11_1344

156. Oxalyl-CoA decarboxylase, EC 4.1.1.8
   H+ + Oxalyl-CoA → CO2 + Formyl-CoA  (cytosol)
   Genes: EKO11_1345

157. Phosphoglycolate phosphatase, EC 3.1.3.18
   2-Phosphoglycolate + H2O → Glycolate + Phosphate  (cytosol)
   Genes: EKO11_0360

158. Glycolate oxidase
   Glycolate + Ubiquinone-8 → Ubiquinol-8 + Glyoxylate  (cytosol)
   Genes: EKO11_0741 and EKO11_0743 and EKO11_0742

159. Glycolate oxidase
   Glycolate + Menaquinone 8 → Glyoxylate + Menaquinol 8  (cytosol)
   Genes: EKO11_0741 and EKO11_0743 and EKO11_0742

160. Glycolate oxidase
   2-Demethylmenaquinone 8 + Glycolate → Glyoxylate + 2-Demethylmenaquinol 8  (cytosol)
   Genes: EKO11_0741 and EKO11_0743 and EKO11_0742

161. Phytase (periplasm)
   6 H2O + myo-Inositol hexakisphosphate → myo-Inositol + 6 Phosphate  (periplasm)
   Genes: EKO11_2850

162. phosphopentomutase, EC 5.4.2, 5.4.2.2, 5.4.2.7
   alpha-D-Ribose 1-phosphate ⇌ alpha-D-Ribose 5-phosphate  (cytosol)
   Genes: EKO11_0365 or EKO11_3931

163. ribose 5-phosphate phosphatase
   alpha-D-Ribose 5-phosphate + H2O → D-Ribose + Phosphate  (cytosol)
   Genes: EKO11_3063

164. phosphopentomutase 2 (deoxyribose), EC 5.4.2.7
   2-Deoxy-D-ribose 1-phosphate ⇌ 2-Deoxy-D-ribose 5-phosphate  (cytosol)
   Genes: EKO11_3931

165. deoxyribose-phosphate aldolase, EC 4.1.2.4
   2-Deoxy-D-ribose 5-phosphate → Acetaldehyde + Glyceraldehyde 3-phosphate  (cytosol)
   Genes: EKO11_3933

166. Phenylpropanoate Dioxygenase, EC 1.14.12.19
   O2 + H+ + NADH + Phenylpropanoate → cis-3-(3-carboxyethyl)-3,5-cyclohexadiene-1,2-diol + NAD+  (cytosol)
   Genes: EKO11_1195 and EKO11_1194 and EKO11_1193 and EKO11_1191

167. 2,3-dihydroxyphenylpropionate dehydrogenase, EC 1.3.1.87
   cis-3-(3-carboxyethyl)-3,5-cyclohexadiene-1,2-diol + NAD+ → H+ + NADH + 3-(2,3-Dihydroxyphenyl)propanoate  (cytosol)
   Genes: EKO11_1192

168. ribose 1-phosphokinase
   alpha-D-Ribose 1-phosphate + ATP → H+ + D-Ribose 1,5-bisphosphate + ADP  (cytosol)

169. ribose-1,5-bisphosphokinase, EC 2.7.4.23
   D-Ribose 1,5-bisphosphate + ATP → 5-Phospho-alpha-D-ribose 1-diphosphate + ADP  (cytosol)
   Genes: EKO11_4224

170. ribose 5-phosphate phosphatase
   alpha-D-Ribose 5-phosphate + H2O → D-Ribose + Phosphate  (periplasm)
   Genes: EKO11_4265

171. L-rhamnose isomerase, EC 5.3.1.14
   L-Rhamnose ⇌ L-Rhamnulose  (cytosol)
   Genes: EKO11_4453

172. rhamnulokinase, EC 2.7.1.5
   L-Rhamnulose + ATP → L-Rhamnulose 1-phosphate + H+ + ADP  (cytosol)
   Genes: EKO11_4452

173. L(+)-tartrate dehydratase, EC 4.2.1.32
   L-tartrate → H2O + Oxaloacetate  (cytosol)
   Genes: EKO11_0657 and EKO11_0656

174. Taurine dioxygenase, EC 1.14.11.17
   O2 + Taurine + 2-Oxoglutarate → CO2 + H+ + Sulfite + Succinate + Aminoacetaldehyde  (cytosol)
   Genes: EKO11_3477

175. alpha,alpha-trehalase (periplasm), EC 3.2.1.28
   H2O + Trehalose → 2 D-Glucose  (periplasm)
   Genes: EKO11_2658

176. UDP-N-acetyl-D-galactosamine pyrophosphohydrolase (periplasm), EC 3.6.1.45
   H2O + UDP-N-acetyl-D-galactosamine → 2 H+ + UMP + N-Acetyl-D-galactosamine 1-phosphate  (periplasm)
   Genes: EKO11_3367

177. N-acetyl-D-galactosamine 1-phosphatase (periplasm), EC 3.1.3.10
   H2O + N-Acetyl-D-galactosamine 1-phosphate → N-Acetyl-D-galactosamine + Phosphate  (periplasm)

178. UDP-N-acetyl-D-glucosamine pyrophosphohydrolase (periplasm), EC 3.6.1.45
   H2O + UDP-N-acetyl-D-glucosamine → 2 H+ + N-Acetyl-D-glucosamine 1-phosphate + UMP  (periplasm)
   Genes: EKO11_3367

179. N-acetyl-D-glucosamine 1-phosphatase (periplasm), EC 3.1.3.10
   H2O + N-Acetyl-D-glucosamine 1-phosphate → N-Acetyl-D-glucosamine + Phosphate  (periplasm)

180. UDPgalactose pyrophosphohydrolase, EC 3.6.1.45
   H2O + UDPgalactose → alpha-D-Galactose 1-phosphate + 2 H+ + UMP  (periplasm)
   Genes: EKO11_3367

181. D-galactose 1-phosphatase, EC 3.1.3.94
   alpha-D-Galactose 1-phosphate + H2O → D-Galactose + Phosphate  (periplasm)
   Genes: EKO11_2828

182. UDPglucose pyrophosphohydrolase, EC 3.6.1.45, 3.6.1.8, 3.6.1.9
   H2O + UDPglucose → 2 H+ + UMP + D-Glucose 1-phosphate  (periplasm)
   Genes: EKO11_3367

183. UDP-D-glucuronate pyrophosphohydrolase (periplasm)
   H2O + UDP-D-glucuronate → 2 H+ + UMP + D-Glucuronate 1-phosphate  (periplasm)
   Genes: EKO11_3367

184. Glucuronate 1-phosphate phosphatase (periplasm)
   H2O + D-Glucuronate 1-phosphate → D-Glucuronate + Phosphate  (periplasm)

185. Uridine hydrolase, EC 3.2.2.3
   Uridine + H2O → Uracil + D-Ribose  (cytosol)
   Genes: EKO11_1592 or EKO11_3215 or EKO11_3883

186. xylose isomerase, EC 5.3.1.5
   D-Xylose ⇌ D-Xylulose  (cytosol)
   Genes: EKO11_0161

187. xylulokinase, EC 2.7.1.17
   D-Xylulose + ATP → H+ + D-Xylulose 5-phosphate + ADP  (cytosol)
   Genes: EKO11_3851 or EKO11_0162

188. D Tagatose 1 phosphate kinase
   D-Tagatose-1-phosphate + ATP → H+ + D-Tagatose 1,6-biphosphate + ADP  (cytosol)
   Genes: EKO11_2053

189. chitobiose-6-phosphate hydrolase
   H2O + chitobiose-6-phosphate → N-Acetyl-D-glucosamine + N-Acetyl-D-glucosamine 6-phosphate  (cytosol)
   Genes: EKO11_2041 Closed in the default model.

190. 2hh24dd hydratase
   H2O + 2-Hydroxyhepta-2-4-dienedioate → 2,4-Dihydroxyhept-2-enedioate  (cytosol)
   Genes: EKO11_3964

191. 2-oxo-hept-3-ene-1,7-dioate hydratase
   H2O + 2-Hydroxyhepta-2-4-dienedioate ⇌ 2,4-Dihydroxyhept-2-enedioate  (cytosol)
   Genes: EKO11_3964

192. sucrose hydrolase, EC 2.4.1.10, 2.4.1.4, 2.4.1.9
   Sucrose + H2O → D-Fructose + D-Glucose  (cytosol)
   Genes: EKO11_1355

193. Salicin hydrolase, EC 3.2.1.21
   H2O + Salicin → 2 Hydroxymethyl phenol + D-Glucose  (cytosol)
   Genes: EKO11_2283

194. cellobiose hydrolase, EC 3.2.1.86
   Cellobiose 6 phosphate → D-Glucose 6-phosphate + D-Glucose  (cytosol)
   Genes: EKO11_2283

195. cellobiose hydrolase, EC 3.2.1.21, 3.2.1.74
   Cellobiose → 2 D-Glucose  (cytosol)
   Genes: EKO11_2283

196. L-fucose isomerase, EC 5.3.1.3
   D-Arabinose ⇌ D-Ribulose  (cytosol)
   Genes: EKO11_0966

197. Galactosamine-6-phosphate isomerase
   N Acetyl D galactosamine 6 phosphate → D-Tagatose 6-phosphate  (cytosol)
   Genes: EKO11_0576

198. gamma-glutamyl-gamma aminobutyric acid dehydrogenase, EC 1.2.1.-
   gamma-glutamyl-gamma-butyraldehyde + H2O + NADP+ ⇌ 2 H+ + gamma-glutamyl-gamma aminobutyric acid + NADPH  (cytosol)
   Genes: EKO11_2550

199. gamma-glutamyl-gamma-aminobutyric acid hydrolase, EC 3.5.1.94
   gamma-glutamyl-gamma aminobutyric acid + H2O → 4-Aminobutanoate + L-Glutamate  (cytosol)
   Genes: EKO11_2552

200. gamma glutamyl putrescine synthase, EC 6.3.1.11
   Putrescine + L-Glutamate + ATP → H+ + gamma-glutamyl-putrescine + Phosphate + ADP  (cytosol)
   Genes: EKO11_2553

201. gamma glutamyl putrescine oxidase
   H2O + O2 + gamma-glutamyl-putrescine → Ammonium + Hydrogen peroxide + gamma-glutamyl-gamma-butyraldehyde  (cytosol)
   Genes: EKO11_2549

Subsystem: Alternate Carbon Metabolism